Thiamine metabolism in Gardnerella vaginalis
Subsystem of 2702.185 (emmamglass/bacterialvaginosis_interactions), a genome-scale metabolic model of Gardnerella vaginalis. It holds 7 reactions and 5 genes.
The model file names no subsystems; reactions are grouped by the subsystem or pathway that their identifiers have in BiGG, VMH, KEGG or MetaCyc, so a group may be only a fragment of its pathway.
The model names genes by KEGG entries, such as gvh:HMPREF9231_0090. These are probably homologs, not this organism's own genes.

- 4-Methyl-5--2-hydroxyethyl-thiazole + ATP ⇌ 4-Methyl-5--2-phosphoethyl-thiazole + ADP + H+ in the cytosol. Hydroxyethylthiazole Kinase (EC 2.7.1.50), encoded by gvh:HMPREF9231_0090.
- Toxopyrimidine + ATP ⇌ ADP + H+ + 4-Amino-5-phosphomethyl-2-methylpyrimidine in the cytosol. Hydroxymethylpyrimidine Kinase (Phosphorylating) (EC 2.7.1.49), encoded by gvg:HMPREF0421_20209.
- 4-Amino-5-phosphomethyl-2-methylpyrimidine + ATP ⇌ 4-Amino-2-methyl-5-diphosphomethylpyrimidine + ADP in the cytosol. Hydroxymethylpyrimidine Phosphokinase (EC 2.7.4.7), encoded by gvg:HMPREF0421_20209.
- Toxopyrimidine + 4-Methyl-5--2-hydroxyethyl-thiazole → H2O + Thiamin in the cytosol. Thiamin Hydrolase (EC 3.5.99.2), encoded by gvg:HMPREF0421_21010.
- ATP + Thiamin ⇌ AMP + TPP + H+ in the cytosol. Thiamine Pyrophosphokinase (EC 2.7.6.2), encoded by gvg:HMPREF0421_21167.
- TPP + H2O ⇌ Phosphate + H+ + Thiamine phosphate in the cytosol. Thiamin Diphosphate Phosphohydrolase (EC 3.6.1.15), encoded by psuu:Psuf_007680.
- Thiamine phosphate + H2O → Thiamin + Phosphate + H+ in the cytosol. Rxnqt-4191.D (EC 3.1.3.-, 3.1.3.100, 3.1.3.2), encoded by psuu:Psuf_007680.

Genes: gvh:HMPREF9231_0090, psuu:Psuf_007680, gvg:HMPREF0421_20209, gvg:HMPREF0421_21167, gvg:HMPREF0421_21010